One subsystem of 546275.3 (emmamglass/ProbioticsAndWomensHealth), a genome-scale metabolic model of Fusobacterium periodonticum ATCC 33693: 32 reactions and 10 genes.
The model file names no subsystems; reactions are grouped by the subsystem or pathway that their identifiers have in BiGG, VMH, KEGG or MetaCyc, so a group may be only a fragment of its pathway.
The model names genes by KEGG entries, such as fpd:CTM68_01960. These are probably homologs, not this organism's own genes.

- (R)-3-Hydroxyoctanoyl-[acyl-carrier protein] ⇌ (2E)-Octenoyl-[acp] + H2O in the cytosol. Fatty-Acid Synthase (EC 2.3.1.85, 2.3.1.86, 4.2.1.58), encoded by fpd:CTM68_01960.
- NAD + Octanoyl-ACP ⇌ NADH + H+ + (2E)-Octenoyl-[acp] in the cytosol. Trans Oct-2-Enoyl-[Acp] Reductase (EC 1.3.1.9, 2.3.1.86), encoded by fpd:CTM68_07605.
- D-3-Hydroxyhexanoyl-[acp] ⇌ (2E)-Hexenoyl-[acp] + H2O in the cytosol. Fatty-Acid Synthase (EC 2.3.1.85, 2.3.1.86, 4.2.1.58), encoded by fpd:CTM68_01960.
- NAD + Hexanoyl-ACP ⇌ NADH + H+ + (2E)-Hexenoyl-[acp] in the cytosol. Trans Hex-2-Enoyl-[Acp]-Reductase (EC 1.3.1.9, 2.3.1.86), encoded by fpd:CTM68_07605.
- (R)-3-Hydroxydecanoyl-[acyl-carrier protein] ⇌ (2E)-Decenoyl-[acp] + H2O + H+ in the cytosol. Fatty-Acid Synthase (EC 2.3.1.85, 2.3.1.86, 4.2.1.58), encoded by fpd:CTM68_01960.
- NAD + Decanoyl-ACP ⇌ NADH + 2 H+ + (2E)-Decenoyl-[acp] in the cytosol. 2enoyl-acp reductase (c10:0) (EC 1.3.1.9, 2.3.1.86), encoded by fpd:CTM68_07605.
- (R)-3-Hydroxybutanoyl-[acyl-carrier protein] ⇌ But-2-enoyl-[acyl-carrier protein] + H2O in the cytosol. Crotonoyl-[Acyl-Carrier-Protein] Hydratase (EC 4.2.1.58), encoded by fpd:CTM68_01960.
- NAD + Butyryl-ACP ⇌ NADH + 2 H+ + But-2-enoyl-[acyl-carrier protein] in the cytosol. 2enoyl-acp reductase (c4:0) (EC 1.3.1.9, 2.3.1.86), encoded by fpd:CTM68_07605.
- D-3-Hydroxydodecanoyl-[acp] ⇌ (2E)-Dodecenoyl-[acp] + H2O in the cytosol. Fatty-Acid Synthase (EC 2.3.1.85, 2.3.1.86, 4.2.1.58), encoded by fpd:CTM68_01960.
- NAD + Dodecanoyl-ACP ⇌ NADH + 2 H+ + (2E)-Dodecenoyl-[acp] in the cytosol. Trans Dodec-2-Enoyl-[Acp] Reductase (EC 1.3.1.9, 2.3.1.86), encoded by fpd:CTM68_07605.
- HMA ⇌ (2E)-Tetradecenoyl-[acp] + H2O in the cytosol. Fatty-Acid Synthase (EC 2.3.1.85, 2.3.1.86, 4.2.1.59), encoded by fpd:CTM68_01960.
- NAD + Myristoyl-ACP ⇌ NADH + 2 H+ + (2E)-Tetradecenoyl-[acp] in the cytosol. C-acyltransferase(decarboxylating, oxoacyl- and enoyl-reducing) (EC 1.3.1.9, 2.3.1.86), encoded by fpd:CTM68_07605.
- R-3-hydroxypalmitoyl-acyl-carrierprotein- + 2 H+ ⇌ (2E)-Hexadecenoyl-[acp] + H2O in the cytosol. Fatty-Acid Synthase (EC 2.3.1.85, 2.3.1.86, 4.2.1.61), encoded by fpd:CTM68_01960.
- NAD + hexadecanoyl-acp ⇌ NADH + H+ + (2E)-Hexadecenoyl-[acp] in the cytosol. 2enoyl-acp reductase (c16:0) (EC 1.3.1.9, 2.3.1.86), encoded by fpd:CTM68_07605.
- Palmitate + ATP + CoA → Palmitoyl-CoA + PPi + AMP + H+ in the cytosol. Acyl-Coenzyme A Ligase (EC 6.2.1.3), encoded by fpd:CTM68_10135 or fpd:CTM68_09620 or eyy:EGYY_03190.
- ATP + Acetyl-CoA + H2CO3 → ADP + Phosphate + H+ + Malonyl-CoA in the cytosol. ACCOACr (EC 6.4.1.2), encoded by fpd:CTM68_09090 or fpd:CTM68_09095.
- H+ + Malonyl-CoA + ACP ⇌ CoA + Malonyl-acyl-carrierprotein- in the cytosol. FabD (EC 2.3.1.39, 2.3.1.85, 2.3.1.86), encoded by fpd:CTM68_09260.
- Butyryl-ACP + Malonyl-acyl-carrierprotein- ⇌ 3-Oxohexanoyl-[acp] + CO2 + ACP in the cytosol. 3-oxo-hexanoyl-[acyl-carrier protein] synthase (EC 2.3.1.179, 2.3.1.180, 2.3.1.41), encoded by fpd:CTM68_09250.
- NADP + D-3-Hydroxyhexanoyl-[acp] ⇌ NADPH + 3-Oxohexanoyl-[acp] in the cytosol. 3-Hydroxyhexanoyl-[Acyl-Carrier Protein] Reductase (EC 1.1.1.100, 2.3.1.85, 2.3.1.86), encoded by fpei:C4N17_02330.
- Myristoyl-ACP + Malonyl-acyl-carrierprotein- ⇌ 3-oxohexadecanoyl-acp + CO2 + ACP in the cytosol. 3-oxoacyl-[acyl-carrier-protein] synthase (EC 2.3.1.179, 2.3.1.180, 2.3.1.41), encoded by fpd:CTM68_09250.
- NADP + 2 H+ + R-3-hydroxypalmitoyl-acyl-carrierprotein- ⇌ NADPH + 3-oxohexadecanoyl-acp in the cytosol. (3R)-3-Hydroxypalmitoyl-[acyl-carrier-protein]:NADP+ oxidoreductase (EC 1.1.1.100, 2.3.1.85, 2.3.1.86), encoded by fpei:C4N17_02330.
- Octanoyl-ACP + Malonyl-acyl-carrierprotein- ⇌ 3-oxodecanoyl-acp + CO2 + ACP in the cytosol. 3-oxo-decanoyl-[acyl-carrier protein] synthase (EC 2.3.1.179, 2.3.1.180, 2.3.1.41), encoded by fpd:CTM68_09250.
- NADP + (R)-3-Hydroxydecanoyl-[acyl-carrier protein] ⇌ NADPH + H+ + 3-oxodecanoyl-acp in the cytosol. (3R)-3-Hydroxydecanoyl-[acyl-carrier-protein]:NADP+ oxidoreductase (EC 1.1.1.100, 2.3.1.85, 2.3.1.86), encoded by fpei:C4N17_02330.
- Dodecanoyl-ACP + Malonyl-acyl-carrierprotein- ⇌ 3-oxotetradecanoyl-acp + CO2 + ACP in the cytosol. Beta-Ketoacyl-Acp Synthetase (EC 2.3.1.179, 2.3.1.180, 2.3.1.41), encoded by fpd:CTM68_09250.
- NADP + HMA ⇌ NADPH + 3-oxotetradecanoyl-acp in the cytosol. 3-Oxo-Meristoyl-[Acyl-Carrier Protein] Reductase (EC 1.1.1.100, 2.3.1.85, 2.3.1.86), encoded by fpei:C4N17_02330.
- Hexanoyl-ACP + H+ + Malonyl-acyl-carrierprotein- ⇌ 3-oxooctanoyl-acp + CO2 + ACP in the cytosol. 3-oxo-octanoyl-[acyl-carrier protein] synthase (EC 2.3.1.179, 2.3.1.180, 2.3.1.41), encoded by fpd:CTM68_09250.
- NADP + (R)-3-Hydroxyoctanoyl-[acyl-carrier protein] ⇌ NADPH + H+ + 3-oxooctanoyl-acp in the cytosol. (3R)-3-Hydroxyoctanoyl-[acyl-carrier-protein]:NADP+ oxidoreductase (EC 1.1.1.100, 2.3.1.85, 2.3.1.86), encoded by fpei:C4N17_02330.
- Acetyl-ACP + Malonyl-acyl-carrierprotein- ⇌ Acetoacetyl-ACP + CO2 + ACP in the cytosol. Acetoacetyl-[Acyl-Carrier Protein] Synthase (EC 2.3.1.179, 2.3.1.180, 2.3.1.41), encoded by fpd:CTM68_09250.
- NADP + (R)-3-Hydroxybutanoyl-[acyl-carrier protein] ⇌ NADPH + Acetoacetyl-ACP in the cytosol. (3R)-3-Hydroxybutanoyl-[acyl-carrier protein]:NADP+ oxidoreductase (EC 1.1.1.100, 2.3.1.85, 2.3.1.86), encoded by fpei:C4N17_02330.
- Decanoyl-ACP + Malonyl-acyl-carrierprotein- ⇌ 3-oxododecanoyl-acp + CO2 + ACP in the cytosol. 3-oxo-dodecanoyl-[acyl-carrier protein] synthase (EC 2.3.1.179, 2.3.1.180, 2.3.1.41), encoded by fpd:CTM68_09250.
- NADP + D-3-Hydroxydodecanoyl-[acp] ⇌ NADPH + 3-oxododecanoyl-acp in the cytosol. 3-Oxo-Dodecanoyl-[Acyl-Carrier Protein] Reductase (EC 1.1.1.100, 2.3.1.85, 2.3.1.86), encoded by fpei:C4N17_02330.
- hexadecanoyl-acp + H+ + Malonyl-acyl-carrierprotein- ⇌ 3-Oxostearoyl-[acp] + CO2 + ACP in the cytosol. 3-Oxoacyl-[Acyl-Carrier-Protein] Synthase Homolog (EC 2.3.1.-, 2.3.1.179, 2.3.1.41), encoded by fpd:CTM68_09250.

Genes: fpd:CTM68_01960, fpd:CTM68_09250, fpd:CTM68_10135, fpd:CTM68_09620, eyy:EGYY_03190, fpd:CTM68_09260, fpd:CTM68_09090, fpd:CTM68_09095, fpei:C4N17_02330, fpd:CTM68_07605

Subsystem: Fatty acid biosynthesis